Secondary Metabolites: Leucine Biosynthesis (SMP0467725)

Organism: Oxalobacter formigenes HOxBLS
Category: Metabolite Pathway / Metabolic
Propagated by homology from SMP0000996

Summary
Leucine biosynthesis involves a five-step conversion process starting with a 3-methyl-2-oxovaleric acid interacting with acetyl-CoA and a water molecule through a 2-isopropylmalate synthase resulting in Coenzyme A, hydrogen Ion and 2-isopropylmalic acid. The latter compound reacts with isopropylmalate isomerase which dehydrates the compound resulting in a Isopropylmaleate. This compound reacts with water through a isopropylmalate isomerase resulting in 3-isopropylmalate. This compound interacts with a NAD-driven D-malate / 3-isopropylmalate dehydrogenase results in 2-isopropyl-3-oxosuccinate. This compound interacts spontaneously with hydrogen resulting in the release of carbon dioxide and ketoleucine. Ketoleucine interacts in a reversible reaction with L-glutamic acid through a branched-chain amino-acid aminotransferase resulting in Oxoglutaric acid and L-leucine. 2-isopropylmalate synthase and terminal transaminase TyrB can both be suppressed by leucine. 2-keto-isovalerate and tyrosine can both inhibit the TyrB, which lead to absence of IlvE activity. Without IlvE activity, 2-ketoisocaproate could not convert to leucine since branched-chain amino-acid aminotransferase (IlvE) is the only enzyme to facilitate the reaction.